Gut microbiome atlas model msp_0250, a genome-scale metabolic model of [Ruminococcus] lactaris (metagenomic species pangenome msp_0250): subsystems with one or two reactions
The model file names no subsystems; reactions are grouped by the subsystem or pathway that their identifiers have in BiGG, VMH, KEGG or MetaCyc, so a group may be only a fragment of its pathway.

(aminomethyl)phosphonate degradation
- H2O + PPi → 2 Phosphate + 2 H+ in the cytosol. Pyrophosphate phosphohydrolase (EC 3.6.1.1), no gene assigned.

pyruvate fermentation to acetate and lactate I
- NAD + CoA + Pyruvate → NADH + CO2 + Acetyl-CoA in the cytosol. pyruvate:NAD+ 2-oxidoreductase (CoA-acetylating) (EC 1.2.4.1, 1.8.1.4, 2.3.1.12, 1.2.1.51), no gene assigned.

superoxide radicals degradation
- 2 O2- → O2 + H2O2 in the cytosol. Superoxide:superoxide oxidoreductase (EC 1.15.1.1), no gene assigned.

glucose and glucose-1-phosphate degradation
- H2O + Glucose-1-phosphate → Phosphate + D-Glucose + H+ in the cytosol. D-Glucose-1-phosphate phosphohydrolase (EC 3.1.3.10), no gene assigned.

D-Alanine metabolism
- L-Alanine ⇌ D-Alanine in the cytosol. L-Alanine racemase (EC 5.1.1.1), no gene assigned.
- ATP + 2 D-Alanine → ADP + Phosphate + H+ + Ala-Ala in the cytosol. D-AlanineD-Alanine ligase (ADP-forming) (EC 6.3.2.4), no gene assigned.

superpathway of chorismate metabolism
- H2O + GTP → Formate + H+ + 7,8-Dihydroneopterin 3'-triphosphate in the cytosol. GTP 7,8-8,9-dihydrolase (EC 3.5.4.16), no gene assigned.

S-methyl-5-thio-alpha-D-ribose 1-phosphate degradation II
- MTTL + O-Acetyl-L-homoserine → Acetate + L-Methionine + H+ in the cytosol. O-Acetyl-L-homoserine acetate-lyase (adding methanethiol) (EC 2.5.1.49, 4.2.99.10), no gene assigned.

glycerol degradation V
- Phosphoenolpyruvate + Glycerone → Pyruvate + Glycerone-phosphate in the cytosol. Phosphoenolpyruvate:glycerone phosphotransferase (EC 2.7.1.121), no gene assigned.

Biotin metabolism
- PPi + Biotinyl-5-AMP → ATP + H+ + BIOT in the cytosol. Biotin:CoA ligase (AMP-forming) (EC 6.2.1.11, 6.3.4.9, 6.3.4.10, 6.3.4.11, 6.3.4.15), no gene assigned.
- Biotinyl-5-AMP + Apo-[carboxylase] → AMP + Holo-[carboxylase] in the cytosol. Biotinyl-5'-AMP:apo-[carboxylase] ligase (AMP-forming) (EC 6.3.4.9, 6.3.4.10, 6.3.4.11, 6.3.4.15), no gene assigned.

Fatty acid elongation
- H2O + Palmitoyl-CoA → CoA + H+ + Palmitate in the cytosol. Palmitoyl-CoA hydrolase (EC 3.1.2.2, 3.1.2.22), no gene assigned.

Toluene degradation
- H2O + NAD + p-Hydroxybenzaldehyde → NADH + 2 H+ + 4-Hydroxybenzoate in the cytosol. 4-hydroxybenzaldehyde:NAD+ oxidoreductase (EC 1.2.1.28, 1.2.1.64, 1.2.1.67), no gene assigned.

Synthesis and degradation of ketone bodies
- HMG-CoA ⇌ Acetyl-CoA + Acetoacetate in the cytosol. (S)-3-Hydroxy-3-methylglutaryl-CoA acetoacetate-lyase (EC 4.1.3.4), no gene assigned.

succinoglycan biosynthesis
- UDP-galactose + Undecaprenylphosphate ⇌ UMP + alpha-D-Galactosyl-diphosphoundecaprenol in the cytosol. UDP galactose:undecaprenyl-phosphate galactose phosphotransferase (EC 2.7.8.6), no gene assigned.

L-idonate degradation
- NADH + H+ + 5-Dehydrogluconate → NAD + GLCN in the cytosol. D-Gluconate:NAD+ 5-oxidoreductase (EC 1.1.1.69), no gene assigned.
- NADPH + H+ + 5-Dehydrogluconate → NADP + GLCN in the cytosol. D-Gluconate:NADP+ 5-oxidoreductase (EC 1.1.1.69), no gene assigned.

sedoheptulose bisphosphate bypass
- ATP + Sedoheptulose7-phosphate → ADP + Sedoheptulose 1,7-bisphosphate in the cytosol. ATP:Sedoheptulose 7-phosphate 1-phosphotransferase (EC 2.7.1.11), no gene assigned.

Retinol metabolism
- NADH + H+ + Retinal → NAD + Retinol in the cytosol. Retinol:NAD+ oxidoreductase (EC 1.1.1.105, 1.1.1.1), no gene assigned.

L-lysine biosynthesis I
- Pyruvate + L-Aspartate4-semialdehyde → 2 H2O + H+ + Dihydrodipicolinate in the cytosol. L-Aspartate-4-semialdehyde hydro-lyase (adding pyruvate and (EC 4.2.1.52), no gene assigned.

C5-Branched dibasic acid metabolism
- ATP + CoA + Itaconate ⇌ ADP + Phosphate + Itaconyl-CoA in the cytosol. Itaconate:CoA ligase (ADP-forming) (EC 6.2.1.5), no gene assigned.
- Succinyl-CoA + Itaconate ⇌ Succinate + Itaconyl-CoA in the cytosol. Succinyl-CoA:citramalate CoA-transferase (EC 2.8.3.7), no gene assigned.

Tyrosine metabolism
- ATP + CoA + H+ + 4-Hydroxyphenylacetate → PPi + AMP + 4-Hydroxyphenylacetyl-CoA in the cytosol. 4-Hydroxyphenylacetate:CoA ligase (AMP-forming) (EC 6.2.1.30, 6.2.1.-), no gene assigned.
- NADH + H+ + 3,4-Dihydroxymandelaldehyde → NAD + 3,4-Dihydroxyphenylethyleneglycol in the cytosol. 3,4-Dihydroxyphenylethyleneglycol:NAD+ oxidoreductase (EC 1.1.1.1), no gene assigned.

Polyketide sugar unit biosynthesis
- 2-Oxoglutarate + dTDP-4-amino-4,6-dideoxy-D-glucose → L-Glutamate + dTDP-4-oxo-6-deoxy-D-glucose in the cytosol. dTDP-4-amino-4,6-dideoxy-D-glucose:2-oxoglutarate aminotransferase (EC 2.6.1.33), no gene assigned.

phenylmercury acetate degradation
- NADP + Hg → NADPH + H+ + Hg2+ in the cytosol. Hg:NADP+ oxidoreductase (EC 1.16.1.1), no gene assigned.

Tropane, piperidine and pyridine alkaloid biosynthesis
- NADPH + H+ + Tropinone → NADP + Tropine in the cytosol. pseudotropine:NADP+ 3-oxidoreductase (EC 1.1.1.206, 1.1.1.236), no gene assigned.
- NADPH + H+ + Tropinone → NADP + Pseudotropine in the cytosol. pseudotropine:NADP+ 3-oxidoreductase (EC 1.1.1.236), no gene assigned.

methylglyoxal degradation VI
- NADH + H+ + D-Lactaldehyde → NAD + (R)-1,2-Propanediol in the cytosol. (R)-Propane-1,2-diol:NAD+ oxidoreductase (EC 1.1.1.77), no gene assigned.

L-asparagine degradation III (mammalian)
- H2O + N4-(Acetyl-beta-D-glucosaminyl)asparagine ⇌ L-Aspartate + H+ + N-Acetyl-beta-D-glucosaminylamine in the cytosol. N4-(beta-N-Acetyl-D-glucosaminyl)-L-asparagine amidohydrolase (EC 3.5.1.26), no gene assigned.

superpathway of seleno-compound metabolism
- O-Acetyl-L-serine + Selenide ⇌ Acetate + H+ + Selenocysteine in the cytosol. O3-Acetyl-L-serine acetate-lyase (adding hydrogen sulfide) (EC 2.5.1.47), no gene assigned.

arachidonate metabolites biosynthesis
- H2O + Leukotriene C4 ⇌ L-Glutamate + LTD4 in the cytosol. (5-Glutamyl)-peptide:amino-acid 5-glutamyltransferase (EC 2.3.2.2), no gene assigned.

D-Arginine and D-ornithine metabolism
- H2O + NADP + 2,4-Diaminopentanoate ⇌ NADPH + NH3 + H+ + 2-Amino-4-oxopentanoate in the cytosol. D-threo-2,4-diaminopentanoate:NADP+ oxidoreductase(phosphorylating) (EC 1.2.1.12, 1.4.1.12), no gene assigned.

enterobacterial common antigen biosynthesis
- 2-Oxoglutarate + dTDP-4-amino-4,6-dideoxy-D-galactose → L-Glutamate + dTDP-4-oxo-6-deoxy-D-glucose in the cytosol. dTDP-4-amino-4,6-dideoxy-D-galactose:2-oxoglutarate aminotransferase (EC 2.6.1.59, 2.6.1.33), no gene assigned.
- UDP-N-acetylglucosamine + Undecaprenylphosphate ⇌ UMP + Undecaprenyl diphospho N-acetyl-glucosamine in the cytosol. UDP-N-acetylglucosamine:undecaprenylphosphate N-acetylglucosamine -1-phosphate transferase (EC 2.7.8.33), no gene assigned.

lactose degradation II
- H2O + 3-Ketolactose → beta-D-Glucose + 3-Keto-beta-D-galactose in the cytosol. 3-Ketolactose galactohydrolase (EC 3.2.1.23), no gene assigned.

Caprolactam degradation
- NADPH + H+ + 6-Oxohexanoate → NADP + 6-Hydroxyhexanoate in the cytosol. 6-Hydroxyhexanoate:NADP+ oxidoreductase (EC 1.1.1.2), no gene assigned.
- H+ + N-Cyclohexylformamide ⇌ H2O + Cyclohexyl isocyanide in the cytosol. N-cyclohexylformamide hydro-lyase (EC 4.2.1.103), no gene assigned.

Chlorocyclohexane and chlorobenzene degradation
- H2O + Chloroacetic acid ⇌ H+ + Cl- + Glycolate in the cytosol. Chloroacetic acid halidohydrolase (EC 3.8.1.2, 3.8.1.3), no gene assigned.

Styrene degradation
- Acetate + Lactoyl-CoA ⇌ Acetyl-CoA + L-Lactate in the cytosol. rxn03798 (EC 2.8.3.1), no gene assigned.
- H2O + Acrylamide → NH3 + Acrylate in the cytosol. AMID5 (EC 3.5.1.4), no gene assigned.

poly(ribitol phosphate) wall teichoic acid biosynthesis I (B. subtilis)
- UDP-N-acetyl-D-mannosamine + Undecaprenyl diphospho N-acetyl-glucosamine ⇌ UDP + N-Acetyl-beta-D-mannosaminyl-1,4-N-acetyl-D- glucosaminyldiphosphoundecaprenol in the cytosol. UDP-N-acetyl-D-mannosamine:N-acetyl-beta-D- (EC 2.4.1.187), no gene assigned.

Limonene and pinene degradation
- H2O + NAD + Perillaldehyde → NADH + 2 H+ + Perillic acid in the cytosol. Aldehyde:NAD+ oxidoreductase (EC 1.2.1.3), no gene assigned.

Biosynthesis of ansamycins
- ribose-5-phosphate + Aminofructose 6-phosphate → Sedoheptulose7-phosphate + Iminoerythrose 4-phosphate in the cytosol. sedoheptulose-7-phosphate:D-glyceraldehyde-3-phosphate (EC 2.2.1.1), no gene assigned.

Naphthalene degradation
- NADH + H+ + 1-Naphthaldehyde → NAD + 1-Naphthalenemethanol in the cytosol. alcohol:NAD+ oxidoreductase (EC 1.1.1.1), no gene assigned.
- NADH + H+ + 2-Naphthaldehyde → NAD + (2-Naphthyl)methanol in the cytosol. alcohol:NAD+ oxidoreductase (EC 1.1.1.1), no gene assigned.

Metabolism of xenobiotics by cytochrome P450
- NADP + 1,2-Dihydronaphthalene-1,2-diol → NADPH + H+ + 1,2-Naphthalenediol in the cytosol. 1,2-Dihydronaphthalene-1,2-diol dehydrogenase (EC 1.3.1.20), no gene assigned.

colanic acid building blocks biosynthesis
- GDP-4-dehydro-D-rhamnose ⇌ GDP-4-keto-6-L-deoxygalactose in the cytosol. rxn04865 (EC 1.1.1.271), no gene assigned.

adenosylcobalamin biosynthesis II (aerobic)
- S-Adenosyl-homocysteine + H+ + Precorrin 2 → S-Adenosyl-L-methionine + Precorrin 1 in the cytosol. S-adenosyl-L-methionine:precorrin-1 C-methyltransferase (EC 2.1.1.107), no gene assigned.
- S-Adenosyl-homocysteine + H+ + Precorrin 1 → S-Adenosyl-L-methionine + UroporphyrinogenIII in the cytosol. S-adenosyl-L-methionine:uroporphyrinogen-III C-methyltransferase (EC 2.1.1.107), no gene assigned.

glycine betaine biosynthesis IV (from glycine)
- S-Adenosyl-L-methionine + Sarcosine → S-Adenosyl-homocysteine + H+ + Dimethylglycine in the cytosol. S-adenosyl-L-methionine:sarcosine N-methyltransferase (EC 2.1.1.156, 2.1.1.157), no gene assigned.
- S-Adenosyl-homocysteine + H+ + BET → S-Adenosyl-L-methionine + Dimethylglycine in the cytosol. S-adenosyl-L-methionine:N,N-dimethylglycine N-methyltransferase (EC 2.1.1.157), no gene assigned.

superpathway of L-arginine and L-ornithine degradation
- 4-Aminobutanal → H2O + 1-Pyrroline in the cytosol. rxn05118 (EC 2.6.1.82), no gene assigned.

long-chain fatty acid activation
- ATP + CoA + H+ + Myristic acid → PPi + AMP + Myristoyl-CoA in the cytosol. fatty-acid--CoA ligase (tetradecanoate) (EC 6.2.1.3), no gene assigned.

N-Glycan biosynthesis
- GDP-mannose + Dolichyl phosphate ⇌ GDP + Dolichyl phosphate D-mannose in the cytosol. GDPmannose:dolichyl-phosphate O-beta-D-mannosyltransferase (EC 2.4.1.83), no gene assigned.

S-adenosyl-L-methionine cycle I
- S-Ribosylhomocysteine → Homocysteine + 4-5-dihydroxy-2-3-pentanedione in the cytosol. S-(5-deoxy-D-ribos-5-yl)-L-homocysteine homocysteine-lyase (EC 4.4.1.21), no gene assigned.

Ether lipid metabolism
- Acyl-CoA + 1-Alkyl-sn-glycero-3-phosphate → CoA + 2-Acyl-1-alkyl-sn-glycero-3-phosphate in the cytosol. Acetyl-CoA:1-alkyl-sn-glycero-3-phosphate 2-O-acetyltransferase (EC 2.3.1.51), no gene assigned.
- H2O + H+ + Plasmenylethanolamine → Phosphoethanolamine + 1-Alkenyl-2-acylglycerol in the cytosol. Plasmenylethanolamine ethanolamine phosphohydrolase (EC 3.1.4.3), no gene assigned.

Glycosphingolipid biosynthesis - ganglio series
- H2O + GM2 → N-Acetyl-D-chondrosamine + GM3 in the cytosol. N-Acetyl-D-galactosaminyl-(N-acetylneuraminyl)-D-galactosyl-D- (EC 3.2.1.52), no gene assigned.

Penicillin and cephalosporin biosynthesis
- H2O + Penam → H+ + Penicilloic acid in the cytosol. Penicillin hydrolase (EC 3.5.2.6), no gene assigned.

UREA CYCLE
- 2 ATP + NH3 + H2CO3 → 2 ADP + Phosphate + H+ + Carbamoylphosphate in the cytosol. rxn07456 (EC 6.3.5.5), no gene assigned.

vancomycin resistance I
- H2O + Ala-Ala ⇌ 2 D-Alanine in the cytosol. D-Ala-D-Ala dipeptidase (EC 3.4.13.22, 3.4.17.14), no gene assigned.

superpathway of cytosolic glycolysis (plants), pyruvate dehydrogenase and TCA cycle
- NAD + CoA + 2-Oxoglutarate → NADH + CO2 + Succinyl-CoA in the cytosol. 2-Oxogluterate dehydrogenase (EC 1.2.4.2, 1.8.1.4, 2.3.1.61), no gene assigned.

superpathway of fatty acid biosynthesis II (plant)
- NADH + H+ + (2E)-Hexadecenoyl-[acp] → NAD + Palmitoyl-ACP in the cytosol. enoyl-[acyl-carrier-protein] reductase (NADH) (n-C16:0) (EC 1.3.1.9), no gene assigned.

superpathway of branched chain amino acid biosynthesis
- NADPH + H+ + 2-Aceto-2-hydroxybutanoate → NADP + 2,3-Dihydroxy-3-methylvalerate in the cytosol. ketol-acid reductoisomerase (2-Acetolactate) (EC 1.1.1.86), no gene assigned.

spermine and spermidine degradation I
- Acetyl-CoA + Spermidine → CoA + H+ + N1-Acetylspermidine in the cytosol. Spermidine acetyltransferase (EC 2.3.1.57), no gene assigned.

superpathway of phospholipid biosynthesis I (bacteria)
- Glycerol-3-phosphate + strcoa → CoA + 1-octadecanoyl-sn-glycerol 3-phosphate in the cytosol. stearoyl-glycerol-3-phosphate O-acyltransferase (EC 2.3.1.15), no gene assigned.

fructoselysine and psicoselysine degradation
- ATP + fructoselysine → ADP + Fructoselysine 6-phosphate in the cytosol. rxn11510 (EC 2.7.1.-), no gene assigned.

Flavone and flavonol biosynthesis
- H2O + Luteolin 7-O-[beta-D-glucuronosyl-(1->2)-beta-D-glucuronide]-4'-O-beta-D- glucuronide → Glucuronate + Luteolin 7-O-beta-D-diglucuronide in the cytosol. beta-D-glucuronoside glucuronosohydrolase (EC 3.2.1.31), no gene assigned.

sulfide oxidation III (persulfide dioxygenase)
- H2O + O2 + S-Sulfanylglutathione → GSH + Sulfite in the cytosol. S-sulfanylglutathione:oxygen oxidoreductase (EC 1.13.11.18), no gene assigned.

ketogluconate metabolism
- NADP + L-Sorbosonate ⇌ NADPH + H+ + 2,5-diketo-D-gluconate in the cytosol. 2-dehydro-L-idonate:NADP+ 5-oxidoreductase (EC 1.1.1.274), no gene assigned.

ATP biosynthesis
- ADP [cytosol] + Phosphate [cytosol] + 4 H+ [extracellularC] → H2O [cytosol] + ATP [cytosol] + 3 H+ [cytosol]. ATP synthase (four protons for one ATP) (periplasm) (EC 3.6.3.14, 7.1.2.2), no gene assigned.

L-leucine degradation I
- ADP + Phosphate + Isovaleryl-CoA → ATP + CoA + Isovaleric acid in the cytosol. 4-Methyl-2-oxopentanoate:NAD+ oxidoreductase (EC 1.2.1.25), no gene assigned.